Unassigned in an organism or community that the file does not name
Subsystem of panAcinetobacter_haemolyticus (opencobra/cobratoolbox), a genome-scale metabolic model of an organism or community that the file does not name. It holds 4 reactions and 4 genes.

1. Propanoate:CoA ligase (AMP-forming) irreversible (r0318i)
   ATP + proton + Propionate → Propinol adenylate + Diphosphate  (cytosol)
   Genes: g.31235.CDS.3025 or g.31235.CDS.678

2. Propinol Adenylate:Coa Ligase (AMP-Forming) Ec:6.2.1.17 Ec:6.2.1.1 (r0220)
   Propinol adenylate + Coenzyme A ⇌ AMP + proton + Propanoyl-CoA  (cytosol)
   Genes: g.31235.CDS.678 or g.31235.CDS.3025

3. Isocitrate:NADP+ Oxidoreductase (Decarboxylating) Ec:1.1.1.42 (r0422)
   Isocitrate + Nicotinamide adenine dinucleotide phosphate ⇌ oxalatosuccinate(3-) + proton + Nicotinamide adenine dinucleotide phosphate - reduced  (cytosol)
   Genes: g.31235.CDS.2022 or g.31235.CDS.2559

4. Oxalosuccinate:NADP+ Oxidoreductase (Decarboxylating) Ec:1.1.1.42 (r0082)
   oxalatosuccinate(3-) + proton → 2-Oxoglutarate + Carbon dioxide  (cytosol)
   Genes: g.31235.CDS.2559 or g.31235.CDS.2022

Genes: g.31235.CDS.2559, g.31235.CDS.2022, g.31235.CDS.678, g.31235.CDS.3025